Cardiolipin Biosynthesis CL(16:1(9Z)/18:1(9Z)/20:1(11Z)/20:4(8Z,11Z,14Z,17Z)) (SMP0098865, PW099888)

Organism: Drosophila melanogaster
Category: Metabolic

Summary:
Cardiolipin (CL) is an important component of the inner mitochondrial membrane where it constitutes about 20% of the total lipid composition. It is essential for the optimal function of numerous enzymes that are involved in mitochondrial energy metabolism (Wikipedia). Cardiolipin biosynthesis occurs mainly in the mitochondria, but there also exists an alternative synthesis route for CDP-diacylglycerol that takes place in the endoplasmic reticulum. This second route may supplement this pathway. All membrane-localized enzymes are coloured dark green in the image. First, dihydroxyacetone phosphate (or glycerone phosphate) from glycolysis is used by the cytosolic enzyme glycerol-3-phosphate dehydrogenase [NAD(+)] to synthesize sn-glycerol 3-phosphate. Second, the mitochondrial outer membrane enzyme glycerol-3-phosphate acyltransferase esterifies an acyl-group to the sn-1 position of sn-glycerol 3-phosphate to form 1-acyl-sn-glycerol 3-phosphate (lysophosphatidic acid or LPA). Third, the enzyme 1-acyl-sn-glycerol-3-phosphate acyltransferase converts LPA into phosphatidic acid (PA or 1,2-diacyl-sn-glycerol 3-phosphate) by esterifying an acyl-group to the sn-2 position of the glycerol backbone. PA is then transferred to the inner mitochondrial membrane to continue cardiolipin synthesis. Fourth, magnesium-dependent phosphatidate cytidylyltransferase catalyzes the conversion of PA into CDP-diacylglycerol. Fifth, CDP-diacylglycerol--glycerol-3-phosphate 3-phosphatidyltransferase synthesizes phosphatidylglycerophosphate (PGP). Sixth, phosphatidylglycerophosphatase and protein-tyrosine phosphatase dephosphorylates PGP to form phosphatidylglycerol (PG). Last, cardiolipin synthase catalyzes the synthesis of cardiolipin by transferring a phosphatidyl group from a second CDP-diacylglycerol to PG. It requires a divalent metal cation cofactor.

Proteins:
Phosphatidate cytidylyltransferase (CdsA-RA, B6IDT4); BcDNA.GH07066 (mino, Q9Y137); 1-acyl-sn-glycerol-3-phosphate acyltransferase (Agpat1, Q9VYJ4); Glycerol-3-phosphate dehydrogenase [NAD(+)], cytoplasmic (Gpdh, Q9VML0); CDP-diacylglycerol--glycerol-3-phosphate 3-phosphatidyltransferase (PL D, Q9VE36); Phosphatidylglycerophosphatase and protein-tyrosine phosphatase 1 (PTPMT1, Q9VCI6); Probable cardiolipin synthase (CMP-forming) (CLS, Q9VBN4)

Metabolites:
CDP-DG(16:1(9Z)/18:1(9Z)); CDP-DG(20:1(11Z)/20:4(8Z,11Z,14Z,17Z)); CL(16:1(9Z)/18:1(9Z)/20:1(11Z)/20:4(8Z,11Z,14Z,17Z)); Coenzyme A; Cytidine monophosphate; Cytidine triphosphate; Dihydroxyacetone phosphate; Glycerol 3-phosphate; Hydrogen Ion; LPA(16:1(9Z)/0:0); NAD; NADH; Oleoyl-CoA; PA(16:1(9Z)/18:1(9Z)); PG(16:1(9Z)/18:1(9Z)); PGP(16:1(9Z)/18:1(9Z)); Palmitoleyl-CoA; Phosphate; Pyrophosphate; Water

Steps:
1. NADH + Dihydroxyacetone phosphate + Hydrogen Ion => NAD + Glycerol 3-phosphate; enzyme: Glycerol-3-phosphate dehydrogenase [NAD(+)], cytoplasmic (Gpdh)
2. Palmitoleyl-CoA + Glycerol 3-phosphate => Coenzyme A + LPA(16:1(9Z)/0:0); enzyme: BcDNA.GH07066 (mino)
3. LPA(16:1(9Z)/0:0) + Oleoyl-CoA => PA(16:1(9Z)/18:1(9Z)) + Coenzyme A; enzyme: 1-acyl-sn-glycerol-3-phosphate acyltransferase (Agpat1)
4. Transport: PA(16:1(9Z)/18:1(9Z)) [Mitochondrial Outer Membrane] => PA(16:1(9Z)/18:1(9Z)) [Mitochondrial Inner Membrane]
5. PA(16:1(9Z)/18:1(9Z)) + Cytidine triphosphate => Pyrophosphate + CDP-DG(16:1(9Z)/18:1(9Z)); enzyme: Phosphatidate cytidylyltransferase (CdsA-RA); EC 2.7.7.41
6. Glycerol 3-phosphate + CDP-DG(16:1(9Z)/18:1(9Z)) => Cytidine monophosphate + PGP(16:1(9Z)/18:1(9Z)); enzyme: CDP-diacylglycerol--glycerol-3-phosphate 3-phosphatidyltransferase (PL D); EC 2.7.8.5
7. Water + PGP(16:1(9Z)/18:1(9Z)) => PG(16:1(9Z)/18:1(9Z)) + Phosphate; enzyme: Phosphatidylglycerophosphatase and protein-tyrosine phosphatase 1 (PTPMT1)
8. CDP-DG(20:1(11Z)/20:4(8Z,11Z,14Z,17Z)) + PG(16:1(9Z)/18:1(9Z)) => Cytidine monophosphate + CL(16:1(9Z)/18:1(9Z)/20:1(11Z)/20:4(8Z,11Z,14Z,17Z)); enzyme: Probable cardiolipin synthase (CMP-forming) (CLS)

Linked pathways:
Glycolysis via Dihydroxyacetone phosphate